melatonin degradation II in an organism or community that the file does not name
Subsystem of filtered-Reactions.tbl (DriesClose/Validation-PaRMMoSaHN), a genome-scale metabolic model of an organism or community that the file does not name. It holds 18 reactions and 2 genes.

reaction | equation | compartment | EC | gene rule | PMID
rxn01564_c0: Tryptamine:oxygen oxidoreductase(deaminating)(flavin-containing) | H2O + O2 + Tryptamine → H2O2 + NH3 + Indoleacetaldehyde | cytosol | 1.4.3.4, 1.4.3.9 | BPNJPA_00660 or BPNJPA_10130 | -
rxn01715_c0: Tyramine:oxygen oxidoreductase(deaminating)(flavin-containing) | H2O + O2 + Tyramine → H2O2 + NH3 + 4-Hydroxyphenylacetaldehyde | cytosol | 1.4.3.4, 1.4.3.9 | BPNJPA_00660 or BPNJPA_10130 | -
rxn01833_c0: Aminoacetone:oxygen oxidoreductase(deaminating)(flavin-containing) | H2O + O2 + Aminoacetone → H2O2 + NH3 + 2-Oxopropanal | cytosol | 1.4.3.4, 1.4.3.9 | BPNJPA_00660 or BPNJPA_10130 | -
rxn01836_c0: 4-[(1R)-2-Amino-1-hydroxyethyl]-1,2-benzenediol:oxygen oxidoreductase(deaminating)(flavin-containing) | H2O + O2 + Arterenol → H2O2 + NH3 + 3,4-Dihydroxymandelaldehyde | cytosol | 1.4.3.4, 1.4.3.9 | BPNJPA_00660 or BPNJPA_10130 | -
rxn01903_c0: Phenethylamine:oxygen oxidoreductase (deaminating) | H2O + O2 + Phenethylamine → H2O2 + NH3 + alpha-Tolualdehyde | cytosol | 1.4.3.4, 1.4.3.9 | BPNJPA_00660 or BPNJPA_10130 | -
rxn02081_c0: 5-Hydroxytryptamine:oxygen oxidoreductase(deaminating)(flavin-containing) | H2O + O2 + Serotonin → H2O2 + NH3 + 5-Hydroxyindoleacetaldehyde | cytosol | 1.4.3.4, 1.4.3.9 | BPNJPA_00660 or BPNJPA_10130 | -
rxn02087_c0: 4-[(1R)-1-Hydroxy-2-(methylamino)ethyl]-1,2-benzenediol:oxygen oxidoreductase(deaminating)(flavin-containing) | H2O + O2 + L-Adrenaline → H2O2 + 3,4-Dihydroxymandelaldehyde + Methanamine | cytosol | 1.4.3.4, 1.4.3.9 | BPNJPA_00660 or BPNJPA_10130 | -
rxn02826_c0: N-Acetylputrescine:oxygen oxidoreductase(deaminating)(flavin-containing) | H2O + O2 + N-Acetylputrescine → H2O2 + NH3 + N4-Acetylaminobutanal | cytosol | 1.4.3.4, 1.4.3.9 | BPNJPA_00660 or BPNJPA_10130 | -
rxn02993_c0: 4-(2-Aminoethyl)-1,2-benzenediol:oxygen oxidoreductase(deaminating)(flavin-containing) | H2O + O2 + Dopamine → H2O2 + NH3 + Protocatechuatealdehyde | cytosol | 1.4.3.4, 1.4.3.9 | BPNJPA_00660 or BPNJPA_10130 | -
rxn03195_c0: N-Methylhistamine:oxygen oxidoreductase (deaminating) (copper-containing) | H2O + O2 + 3-Methylhistamine → H2O2 + NH3 + Methylimidazoleacetaldehyde | cytosol | 1.4.3.4, 1.4.3.9 | BPNJPA_00660 or BPNJPA_10130 | -
rxn03342_c0: 3-Methoxytyramine:oxygen oxidoreductase (deaminating) (copper-containing) | H2O + O2 + 3-Methoxytyramine → H2O2 + NH3 + 3-Methoxy-4-hydroxyphenylacetaldehyde | cytosol | 1.4.3.4, 1.4.3.9 | BPNJPA_00660 or BPNJPA_10130 | -
rxn03345_c0: L-Normetanephrine:oxygen oxidoreductase (deaminating) (copper-containing) | H2O + O2 + L-Normetanephrine → H2O2 + NH3 + 3-Methoxy-4-hydroxyphenylglycolaldehyde | cytosol | 1.4.3.4, 1.4.3.9 | BPNJPA_00660 or BPNJPA_10130 | -
rxn03346_c0: L-Metanephrine:oxygen oxidoreductase (deaminating) (flavin-containing) | H2O + O2 + L-Metanephrine → H2O2 + Methanamine + 3-Methoxy-4-hydroxyphenylglycolaldehyde | cytosol | 1.4.3.4, 1.4.3.9 | BPNJPA_00660 or BPNJPA_10130 | -
rxn03358_c0: 3-Hydroxykynurenamine:oxygen oxidoreductase(deaminating)(flavin-containing) | O2 + 3-Hydroxykynurenamine → H2O2 + NH3 + Quinoline-4,8-diol | cytosol | 1.4.3.4, 1.4.3.9 | BPNJPA_00660 or BPNJPA_10130 | -
rxn03359_c0: 5-Hydroxykynurenamine:oxygen oxidoreductase(deaminating)(flavin-containing) | O2 + 5-Hydroxykynurenamine → H2O2 + NH3 + Quinoline-4,6-diol | cytosol | 1.4.3.4, 1.4.3.9 | BPNJPA_00660 or BPNJPA_10130 | -
rxn11875_c0: didemethylcitalopram:oxygen oxidoreductase(deaminating)(flavin-containing) | H2O + O2 + Didemethylcitalopram → H2O2 + NH3 + Citalopram aldehyde | cytosol | 1.4.3.4, 1.4.3.9 | BPNJPA_00660 or BPNJPA_10130 | -
rxn12038_c0: Citalopram:oxygen oxidoreductase(deaminating)(flavin-containing) | H2O + O2 + Citalopram → H2O2 + Citalopram aldehyde + (CH3)2NH | cytosol | 1.4.3.4, 1.4.3.9 | BPNJPA_00660 or BPNJPA_10130 | -
rxn12039_c0: Demethylcitalopram:oxygen oxidoreductase(deaminating)(flavin-containing) | H2O + O2 + Demethylcitalopram → H2O2 + Methanamine + Citalopram aldehyde | cytosol | 1.4.3.4, 1.4.3.9 | BPNJPA_00660 or BPNJPA_10130 | -

Genes: BPNJPA_00660, BPNJPA_10130